Pathway: Biosynthesis of secondary metabolites - Nitratireductor thuwali (part 1 of 3)
KEGG pathway ntu01110
Organism: Nitratireductor thuwali (Prokaryotes > Bacteria > Alphaproteobacteria > Nitratireductor)
Genes are placed on KEGG's reference pathway by orthology. The organism may not use every step.
Class: Pathway map

[Valine/isoleucine biosynthesis, pyruvate => valine / 2-oxobutanoate => isoleucine (module M00019, complete in this genome)]
1. Pyruvate <=> (S)-2-Acetolactate. (S)-2-Acetolactate + CO2 <=> 2 Pyruvate (R00226, EC 2.2.1.6). Catalysed by acetolactate synthase I/II/III large subunit: ilvI (NTH_00532), ilvG (NTH_00618), ilvX (NTH_00947), alsS (NTH_01512), ilvB (NTH_02663); acetolactate synthase I/III small subunit: ilvH (NTH_00531).
2. (S)-2-Acetolactate <=> 3-Hydroxy-3-methyl-2-oxobutanoic acid (R05071, EC 1.1.1.86). Catalysed by ketol-acid reductoisomerase: ilvC (NTH_00522).
3. 3-Hydroxy-3-methyl-2-oxobutanoic acid <=> (R)-2,3-Dihydroxy-3-methylbutanoate. (R)-2,3-Dihydroxy-3-methylbutanoate + NADP+ <=> 3-Hydroxy-3-methyl-2-oxobutanoic acid + NADPH + H+ (R04440, EC 1.1.1.86). Catalysed by ketol-acid reductoisomerase: ilvC.
* Alternative to steps 2-3: (S)-2-Acetolactate => (R)-2,3-Dihydroxy-3-methylbutanoate. (R)-2,3-Dihydroxy-3-methylbutanoate + NADP+ <=> (S)-2-Acetolactate + NADPH + H+ (R04439, EC 1.1.1.86). Catalysed by ketol-acid reductoisomerase: ilvC.
4. (R)-2,3-Dihydroxy-3-methylbutanoate <=> 3-Methyl-2-oxobutanoic acid. (R)-2,3-Dihydroxy-3-methylbutanoate <=> 3-Methyl-2-oxobutanoic acid + H2O (R04441, EC 4.2.1.9). Catalysed by dihydroxy-acid dehydratase: ilvD (NTH_03804).
5. 3-Methyl-2-oxobutanoic acid <=> L-Valine. L-Valine + 2-Oxoglutarate <=> 3-Methyl-2-oxobutanoic acid + L-Glutamate (R01214, EC 2.6.1.42). Catalysed by branched-chain amino acid aminotransferase: ilvE_1 (NTH_00773), ilvE_3 (NTH_03364).
6. New starting compound: 2-Oxobutanoate <=> (S)-2-Aceto-2-hydroxybutanoate. Pyruvate + 2-Oxobutanoate <=> (S)-2-Aceto-2-hydroxybutanoate + CO2 (R08648, EC 2.2.1.6). Catalysed by acetolactate synthase I/II/III large subunit: ilvI, ilvG, ilvX, alsS, ilvB; acetolactate synthase I/III small subunit: ilvH.
7. (S)-2-Aceto-2-hydroxybutanoate <=> (R)-3-Hydroxy-3-methyl-2-oxopentanoate (R05069, EC 1.1.1.86). Catalysed by ketol-acid reductoisomerase: ilvC.
8. (R)-3-Hydroxy-3-methyl-2-oxopentanoate <=> (R)-2,3-Dihydroxy-3-methylpentanoate. (R)-2,3-Dihydroxy-3-methylpentanoate + NADP+ <=> (R)-3-Hydroxy-3-methyl-2-oxopentanoate + NADPH + H+ (R05068, EC 1.1.1.86). Catalysed by ketol-acid reductoisomerase: ilvC.
9. (R)-2,3-Dihydroxy-3-methylpentanoate <=> (S)-3-Methyl-2-oxopentanoic acid. (R)-2,3-Dihydroxy-3-methylpentanoate <=> (S)-3-Methyl-2-oxopentanoic acid + H2O (R05070, EC 4.2.1.9). Catalysed by dihydroxy-acid dehydratase: ilvD.
10. (S)-3-Methyl-2-oxopentanoic acid <=> L-Isoleucine. L-Isoleucine + 2-Oxoglutarate <=> (S)-3-Methyl-2-oxopentanoic acid + L-Glutamate (R02199, EC 2.6.1.42). Catalysed by branched-chain amino acid aminotransferase: ilvE_1, ilvE_3.

[Histidine biosynthesis, PRPP => histidine (module M00026, complete in this genome)]
1. 5-Phospho-alpha-D-ribose 1-diphosphate <=> 1-(5-Phospho-D-ribosyl)-ATP. 1-(5-Phospho-D-ribosyl)-ATP + Diphosphate <=> ATP + 5-Phospho-alpha-D-ribose 1-diphosphate (R01071, EC 2.4.2.17). Catalysed by ATP phosphoribosyltransferase: hisG (NTH_02994); ATP phosphoribosyltransferase regulatory subunit: hisZ (NTH_02995).
2. 1-(5-Phospho-D-ribosyl)-ATP <=> Phosphoribosyl-AMP. 1-(5-Phospho-D-ribosyl)-ATP + H2O <=> Phosphoribosyl-AMP + Diphosphate (R04035, EC 3.6.1.31). Catalysed by phosphoribosyl-ATP pyrophosphohydrolase: hisE (NTH_02069).
3. Phosphoribosyl-AMP <=> 5-(5-Phospho-D-ribosylaminoformimino)-1-(5-phosphoribosyl)-imidazole-4-carboxamide. Phosphoribosyl-AMP + H2O <=> 5-(5-Phospho-D-ribosylaminoformimino)-1-(5-phosphoribosyl)-imidazole-4-carboxamide (R04037, EC 3.5.4.19). Catalysed by phosphoribosyl-AMP cyclohydrolase: hisI (NTH_00313).
4. 5-(5-Phospho-D-ribosylaminoformimino)-1-(5-phosphoribosyl)-imidazole-4-carboxamide <=> N-(5'-Phospho-D-1'-ribulosylformimino)-5-amino-1-(5''-phospho-D-ribosyl)-4-imidazolecarboxamide (R04640, EC 5.3.1.16). Catalysed by phosphoribosylformimino-5-aminoimidazole carboxamide ribotide isomerase: hisA (NTH_02067).
5. N-(5'-Phospho-D-1'-ribulosylformimino)-5-amino-1-(5''-phospho-D-ribosyl)-4-imidazolecarboxamide <=> D-erythro-1-(Imidazol-4-yl)glycerol 3-phosphate. N-(5'-Phospho-D-1'-ribulosylformimino)-5-amino-1-(5''-phospho-D-ribosyl)-4-imidazolecarboxamide + L-Glutamine <=> D-erythro-1-(Imidazol-4-yl)glycerol 3-phosphate + 1-(5'-Phosphoribosyl)-5-amino-4-imidazolecarboxamide + L-Glutamate (R04558, EC 4.3.2.10). Catalysed by imidazole glycerol-phosphate synthase subunit HisF: hisF (NTH_02068); imidazole glycerol-phosphate synthase subunit HisH: hisH1 (NTH_02066).
6. D-erythro-1-(Imidazol-4-yl)glycerol 3-phosphate <=> 3-(Imidazol-4-yl)-2-oxopropyl phosphate. D-erythro-1-(Imidazol-4-yl)glycerol 3-phosphate <=> 3-(Imidazol-4-yl)-2-oxopropyl phosphate + H2O (R03457, EC 4.2.1.19). Catalysed by imidazoleglycerol-phosphate dehydratase: hisB (NTH_02064).
7. 3-(Imidazol-4-yl)-2-oxopropyl phosphate <=> L-Histidinol phosphate. L-Histidinol phosphate + 2-Oxoglutarate <=> 3-(Imidazol-4-yl)-2-oxopropyl phosphate + L-Glutamate (R03243, EC 2.6.1.9). Catalysed by histidinol-phosphate aminotransferase: hisC_1 (NTH_01643), hisC_2 (NTH_03464).
8. L-Histidinol phosphate <=> L-Histidinol. L-Histidinol phosphate + H2O <=> L-Histidinol + Orthophosphate (R03013, EC 3.1.3.15). Catalysed by histidinol-phosphatase: hisN_1 (NTH_01342).
9. L-Histidinol <=> L-Histidinal. L-Histidinol + NAD+ <=> L-Histidinal + NADH + H+ (R03012, EC 1.1.1.23). Catalysed by histidinol dehydrogenase: hisD (NTH_03574).
10. L-Histidinal <=> L-Histidine. L-Histidinal + H2O + NAD+ <=> L-Histidine + NADH + H+ (R01163, EC 1.1.1.23). Catalysed by histidinol dehydrogenase: hisD.

[Shikimate pathway, phosphoenolpyruvate + erythrose-4P => chorismate (module M00022, complete in this genome)]
1. Phosphoenolpyruvate + D-Erythrose 4-phosphate <=> 2-Dehydro-3-deoxy-D-arabino-heptonate 7-phosphate. Phosphoenolpyruvate + D-Erythrose 4-phosphate + H2O <=> 2-Dehydro-3-deoxy-D-arabino-heptonate 7-phosphate + Orthophosphate (R01826, EC 2.5.1.54). Catalysed by 3-deoxy-7-phosphoheptulonate synthase: aroH (NTH_00021).
2. 2-Dehydro-3-deoxy-D-arabino-heptonate 7-phosphate <=> 3-Dehydroquinate. 2-Dehydro-3-deoxy-D-arabino-heptonate 7-phosphate <=> 3-Dehydroquinate + Orthophosphate (R03083, EC 4.2.3.4). Catalysed by 3-dehydroquinate synthase: aroB_1 (NTH_01010), aroB_2 (NTH_01624).
3. 3-Dehydroquinate <=> 3-Dehydroshikimate. 3-Dehydroquinate <=> 3-Dehydroshikimate + H2O (R03084, EC 4.2.1.10). Catalysed by 3-dehydroquinate dehydratase II: aroQ (NTH_01454).
4. 3-Dehydroshikimate <=> Shikimate. Shikimate + NADP+ <=> 3-Dehydroshikimate + NADPH + H+ (R02413, EC 1.1.1.25). Catalysed by shikimate dehydrogenase: aroE_2 (NTH_02050).
5. Shikimate <=> Shikimate 3-phosphate. ATP + Shikimate <=> ADP + Shikimate 3-phosphate (R02412, EC 2.7.1.71). Catalysed by shikimate kinase: aroK (NTH_01623).
6. Shikimate 3-phosphate <=> 5-O-(1-Carboxyvinyl)-3-phosphoshikimate. Phosphoenolpyruvate + Shikimate 3-phosphate <=> Orthophosphate + 5-O-(1-Carboxyvinyl)-3-phosphoshikimate (R03460, EC 2.5.1.19). Catalysed by 3-phosphoshikimate 1-carboxyvinyltransferase: aroA (NTH_02173).
7. 5-O-(1-Carboxyvinyl)-3-phosphoshikimate <=> Chorismate. 5-O-(1-Carboxyvinyl)-3-phosphoshikimate <=> Chorismate + Orthophosphate (R01714, EC 4.2.3.5). Catalysed by chorismate synthase: aroC (NTH_03255).

[Glyoxylate cycle (module M00012, complete in this genome)]
1. Acetyl-CoA + Oxaloacetate <=> Citrate. Citrate + CoA <=> Acetyl-CoA + H2O + Oxaloacetate (R00351, EC 2.3.3.1). Catalysed by citrate synthase: gltA_1 (NTH_03924), gltA_2 (NTH_04504).
2. Citrate <=> cis-Aconitate. Citrate <=> cis-Aconitate + H2O (R01325, EC 4.2.1.3). Catalysed by aconitate hydratase A / 2-methylisocitrate dehydratase: acnA (NTH_01871).
3. cis-Aconitate <=> Isocitrate. Isocitrate <=> cis-Aconitate + H2O (R01900, EC 4.2.1.3). Catalysed by aconitate hydratase A / 2-methylisocitrate dehydratase: acnA.
4. Isocitrate <=> Glyoxylate. Isocitrate <=> Succinate + Glyoxylate (R00479, EC 4.1.3.1). Catalysed by isocitrate/methylisocitrate lyase: icl (NTH_02907).
5. Acetyl-CoA + Glyoxylate <=> (S)-Malate. (S)-Malate + CoA <=> Acetyl-CoA + H2O + Glyoxylate (R00472, EC 2.3.3.9). Catalysed by malate synthase: glcB (NTH_02274).
6. (S)-Malate <=> Oxaloacetate. (S)-Malate + NAD+ <=> Oxaloacetate + NADH + H+ (R00342, EC 1.1.1.37). Catalysed by malate dehydrogenase: mdh (NTH_01765).

[Threonine biosynthesis, aspartate => homoserine => threonine (module M00018, complete in this genome)]
1. L-Aspartate <=> 4-Phospho-L-aspartate. ATP + L-Aspartate <=> ADP + 4-Phospho-L-aspartate (R00480, EC 2.7.2.4). Catalysed by aspartate kinase: NTH_01565, ask (NTH_01663).
2. 4-Phospho-L-aspartate <=> L-Aspartate 4-semialdehyde. L-Aspartate 4-semialdehyde + Orthophosphate + NADP+ <=> 4-Phospho-L-aspartate + NADPH + H+ (R02291, EC 1.2.1.11). Catalysed by aspartate-semialdehyde dehydrogenase: asd2 (NTH_02022).
3. L-Aspartate 4-semialdehyde <=> L-Homoserine. L-Homoserine + NAD+ <=> L-Aspartate 4-semialdehyde + NADH + H+ (R01773, EC 1.1.1.3). Catalysed by homoserine dehydrogenase: hom_1 (NTH_00319), hom_2 (NTH_01503). Alternatively: L-Homoserine + NADP+ <=> L-Aspartate 4-semialdehyde + NADPH + H+ (R01775, EC 1.1.1.3). Catalysed by homoserine dehydrogenase: hom_1, hom_2.
4. L-Homoserine <=> O-Phospho-L-homoserine. ATP + L-Homoserine <=> ADP + O-Phospho-L-homoserine (R01771, EC 2.7.1.39). Catalysed by homoserine kinase type II: thrB (NTH_03278).
5. O-Phospho-L-homoserine <=> L-Threonine. O-Phospho-L-homoserine + H2O <=> L-Threonine + Orthophosphate (R01466, EC 4.2.3.1). Catalysed by threonine synthase: thrC (NTH_03292).

[Tryptophan biosynthesis, chorismate => tryptophan (module M00023, complete in this genome)]
1. Chorismate <=> Anthranilate. Chorismate + Ammonia <=> Anthranilate + Pyruvate + H2O (R00985, EC 4.1.3.27). Catalysed by anthranilate synthase: trpE (NTH_00851). Alternatively: Chorismate + L-Glutamine <=> Anthranilate + Pyruvate + L-Glutamate (R00986, EC 4.1.3.27). Catalysed by anthranilate synthase: trpE.
2. Anthranilate <=> N-(5-Phospho-D-ribosyl)anthranilate. Reaction R01073. No gene is listed for this step.
3. N-(5-Phospho-D-ribosyl)anthranilate <=> 1-(2-Carboxyphenylamino)-1-deoxy-D-ribulose 5-phosphate (R03509, EC 5.3.1.24). Catalysed by phosphoribosylanthranilate isomerase: trpF (NTH_02091).
4. 1-(2-Carboxyphenylamino)-1-deoxy-D-ribulose 5-phosphate <=> Indoleglycerol phosphate. 1-(2-Carboxyphenylamino)-1-deoxy-D-ribulose 5-phosphate <=> Indoleglycerol phosphate + CO2 + H2O (R03508, EC 4.1.1.48). Catalysed by indole-3-glycerol phosphate synthase: trpC (NTH_03930).
5. Indoleglycerol phosphate <=> L-Tryptophan. L-Serine + Indoleglycerol phosphate <=> L-Tryptophan + D-Glyceraldehyde 3-phosphate + H2O (R02722, EC 4.2.1.20). Catalysed by tryptophan synthase alpha chain: trpA (NTH_02089).

[Leucine biosynthesis, 2-oxoisovalerate => 2-oxoisocaproate (module M00432, complete in this genome)]
1. 3-Methyl-2-oxobutanoic acid + Acetyl-CoA <=> alpha-Isopropylmalate. alpha-Isopropylmalate + CoA <=> Acetyl-CoA + 3-Methyl-2-oxobutanoic acid + H2O (R01213, EC 2.3.3.13). Catalysed by 2-isopropylmalate synthase: leuA (NTH_00838), cimA (NTH_03504).
2. alpha-Isopropylmalate <=> (2R,3S)-3-Isopropylmalate. alpha-Isopropylmalate <=> 2-Isopropylmaleate + H2O (R03968, EC 4.2.1.33). Catalysed by 3-isopropylmalate/(R)-2-methylmalate dehydratase large subunit: leuC1 (NTH_01954); 3-isopropylmalate/(R)-2-methylmalate dehydratase small subunit: leuD (NTH_02029). Then: (2R,3S)-3-Isopropylmalate <=> 2-Isopropylmaleate + H2O (R04001, EC 4.2.1.33). Catalysed by 3-isopropylmalate/(R)-2-methylmalate dehydratase large subunit: leuC1; 3-isopropylmalate/(R)-2-methylmalate dehydratase small subunit: leuD.
3. (2R,3S)-3-Isopropylmalate => 4-Methyl-2-oxopentanoate. (2R,3S)-3-Isopropylmalate + NAD+ <=> (2S)-2-Isopropyl-3-oxosuccinate + NADH + H+ (R04426, EC 1.1.1.85). Catalysed by 3-isopropylmalate dehydrogenase: leuB (NTH_02027). Then: 4-Methyl-2-oxopentanoate + CO2 <=> (2S)-2-Isopropyl-3-oxosuccinate (R01652). Non-enzymatic.

[dTDP-L-Rha biosynthesis, Glc-1P => dTDP-L-Rha (module M00793, complete in this genome)]
1. D-Glucose 1-phosphate <=> dTDP-glucose. dTTP + D-Glucose 1-phosphate <=> Diphosphate + dTDP-glucose (R02328, EC 2.7.7.24). Catalysed by glucose-1-phosphate thymidylyltransferase: rmlA (NTH_02727).
2. dTDP-glucose <=> dTDP-4-oxo-6-deoxy-D-glucose. dTDP-glucose <=> dTDP-4-oxo-6-deoxy-D-glucose + H2O (R06513, EC 4.2.1.46). Catalysed by dTDP-glucose 4,6-dehydratase: rffG (NTH_02725), strE_2 (NTH_03123).
3. dTDP-4-oxo-6-deoxy-D-glucose <=> dTDP-4-dehydro-beta-L-rhamnose (R06514, EC 5.1.3.13). Catalysed by dTDP-4-dehydrorhamnose 3,5-epimerase: rmlC (NTH_02726).
4. dTDP-4-dehydro-beta-L-rhamnose <=> dTDP-L-rhamnose. dTDP-L-rhamnose + NADP+ <=> dTDP-4-dehydro-beta-L-rhamnose + NADPH + H+ (R02777, EC 1.1.1.133). Catalysed by dTDP-4-dehydrorhamnose reductase: rfbD (NTH_02724).

[Cysteine biosynthesis, serine => cysteine (module M00021, complete in this genome)]
1. L-Serine <=> O-Acetyl-L-serine. L-Serine + Acetyl-CoA <=> O-Acetyl-L-serine + CoA (R00586, EC 2.3.1.30). Catalysed by serine O-acetyltransferase: cysE (NTH_04101).
2. O-Acetyl-L-serine + Hydrogen sulfide <=> L-Cysteine. O-Acetyl-L-serine + Hydrogen sulfide <=> L-Cysteine + Acetate (R00897, EC 2.5.1.47). Catalysed by cysteine synthase: cysK_1 (NTH_01036), cysK_2 (NTH_03782).

[C10-C20 isoprenoid biosynthesis, bacteria (module M00364, complete in this genome)]
1. Dimethylallyl diphosphate + Isopentenyl diphosphate <=> Geranyl diphosphate. Dimethylallyl diphosphate + Isopentenyl diphosphate <=> Diphosphate + Geranyl diphosphate (R01658, EC 2.5.1.1). Catalysed by farnesyl diphosphate synthase: NTH_01796.
2. Geranyl diphosphate + Isopentenyl diphosphate <=> trans,trans-Farnesyl diphosphate. Geranyl diphosphate + Isopentenyl diphosphate <=> Diphosphate + trans,trans-Farnesyl diphosphate (R02003, EC 2.5.1.10). Catalysed by farnesyl diphosphate synthase: NTH_01796.
3. trans,trans-Farnesyl diphosphate + Isopentenyl diphosphate <=> Geranylgeranyl diphosphate. Reaction R02061. No gene is listed for this step.

[Heme biosynthesis, plants and bacteria, glutamate => heme (module M00121, partly present)]
1. L-Glutamate <=> L-Glutamyl-tRNA(Glu). tRNA(Glu) + L-Glutamate + ATP <=> L-Glutamyl-tRNA(Glu) + Diphosphate + AMP (R05578, EC 6.1.1.17). Catalysed by glutamyl-tRNA synthetase: gltX1_1 (NTH_00015), gltX_2 (NTH_03925), gltX1_2 (NTH_04132).
2. L-Glutamyl-tRNA(Glu) <=> (S)-4-Amino-5-oxopentanoate. Reaction R04109. No gene is listed for this step.
3. (S)-4-Amino-5-oxopentanoate <=> 5-Aminolevulinate. 5-Aminolevulinate <=> (S)-4-Amino-5-oxopentanoate (R02272, EC 5.4.3.8). Catalysed by glutamate-1-semialdehyde 2,1-aminomutase: hemL2 (NTH_01473).
4. 5-Aminolevulinate <=> Porphobilinogen. 2 5-Aminolevulinate <=> Porphobilinogen + 2 H2O (R00036, EC 4.2.1.24). Catalysed by porphobilinogen synthase: hemB (NTH_03613).
5. Porphobilinogen <=> Hydroxymethylbilane. 4 Porphobilinogen + H2O <=> Hydroxymethylbilane + 4 Ammonia (R00084, EC 2.5.1.61). Catalysed by hydroxymethylbilane synthase: hemC (NTH_01753).
6. Hydroxymethylbilane <=> Uroporphyrinogen III. Hydroxymethylbilane <=> Uroporphyrinogen III + H2O (R03165, EC 4.2.1.75). Catalysed by uroporphyrinogen-III synthase: NTH_01752.
7. Uroporphyrinogen III <=> Coproporphyrinogen III. Uroporphyrinogen III <=> Coproporphyrinogen III + 4 CO2 (R03197, EC 4.1.1.37). Catalysed by uroporphyrinogen decarboxylase: hemE (NTH_02047).
8. Coproporphyrinogen III <=> Protoporphyrinogen IX. Coproporphyrinogen III + Oxygen <=> Protoporphyrinogen IX + 2 CO2 + 2 H2O (R03220, EC 1.3.3.3). Catalysed by coproporphyrinogen III oxidase: hemF (NTH_00810).
9. Protoporphyrinogen IX => Protoporphyrin. Protoporphyrinogen IX + 3 Acceptor <=> Protoporphyrin + 3 Reduced acceptor (R12605, EC 1.3.99.-). Catalysed by protoporphyrinogen IX oxidase: NTH_02046.
10. Protoporphyrin <=> Heme. Protoporphyrin + Fe2+ <=> Heme + 2 H+ (R00310, EC 4.98.1.1). Catalysed by protoporphyrin/coproporphyrin ferrochelatase: hemH (NTH_01318).

[C5 isoprenoid biosynthesis, non-mevalonate pathway (module M00096, partly present)]
1. D-Glyceraldehyde 3-phosphate + Pyruvate <=> 1-Deoxy-D-xylulose 5-phosphate. Pyruvate + D-Glyceraldehyde 3-phosphate <=> 1-Deoxy-D-xylulose 5-phosphate + CO2 (R05636, EC 2.2.1.7). Catalysed by 1-deoxy-D-xylulose-5-phosphate synthase: dxs (NTH_03261).
2. 1-Deoxy-D-xylulose 5-phosphate <=> 2-C-Methyl-D-erythritol 4-phosphate. Reaction R05688. No gene is listed for this step.
3. 2-C-Methyl-D-erythritol 4-phosphate <=> 4-(Cytidine 5'-diphospho)-2-C-methyl-D-erythritol. 2-C-Methyl-D-erythritol 4-phosphate + CTP <=> 4-(Cytidine 5'-diphospho)-2-C-methyl-D-erythritol + Diphosphate (R05633, EC 2.7.7.60). Catalysed by 2-C-methyl-D-erythritol 4-phosphate cytidylyltransferase / 2-C-methyl-D-erythritol 2,4-cyclodiphosphate synthase: ispF (NTH_03952).
4. 4-(Cytidine 5'-diphospho)-2-C-methyl-D-erythritol <=> 2-Phospho-4-(cytidine 5'-diphospho)-2-C-methyl-D-erythritol. 4-(Cytidine 5'-diphospho)-2-C-methyl-D-erythritol + ATP <=> 2-Phospho-4-(cytidine 5'-diphospho)-2-C-methyl-D-erythritol + ADP (R05634, EC 2.7.1.148). Catalysed by 4-diphosphocytidyl-2-C-methyl-D-erythritol kinase: ispE (NTH_03217).
5. 2-Phospho-4-(cytidine 5'-diphospho)-2-C-methyl-D-erythritol <=> 2-C-Methyl-D-erythritol 2,4-cyclodiphosphate. 2-Phospho-4-(cytidine 5'-diphospho)-2-C-methyl-D-erythritol <=> 2-C-Methyl-D-erythritol 2,4-cyclodiphosphate + CMP (R05637, EC 4.6.1.12). Catalysed by 2-C-methyl-D-erythritol 4-phosphate cytidylyltransferase / 2-C-methyl-D-erythritol 2,4-cyclodiphosphate synthase: ispF.
6. 2-C-Methyl-D-erythritol 2,4-cyclodiphosphate <=> 1-Hydroxy-2-methyl-2-butenyl 4-diphosphate. 2-C-Methyl-D-erythritol 2,4-cyclodiphosphate + 2 Reduced ferredoxin <=> 1-Hydroxy-2-methyl-2-butenyl 4-diphosphate + H2O + 2 Oxidized ferredoxin (R08689, EC 1.17.7.1). Catalysed by (E)-4-hydroxy-3-methylbut-2-enyl-diphosphate synthase: ispG (NTH_01799). Alternatively: 1-Hydroxy-2-methyl-2-butenyl 4-diphosphate + H2O + Oxidized flavodoxin <=> 2-C-Methyl-D-erythritol 2,4-cyclodiphosphate + Reduced flavodoxin (R10859, EC 1.17.7.3). Catalysed by (E)-4-hydroxy-3-methylbut-2-enyl-diphosphate synthase: ispG.
7. 1-Hydroxy-2-methyl-2-butenyl 4-diphosphate <=> Isopentenyl diphosphate. 1-Hydroxy-2-methyl-2-butenyl 4-diphosphate + 2 Reduced ferredoxin + 2 H+ <=> Isopentenyl diphosphate + 2 Oxidized ferredoxin + H2O (R05884, EC 1.17.7.4). Catalysed by 4-hydroxy-3-methylbut-2-en-1-yl diphosphate reductase: ispH (NTH_03277).
8. Isopentenyl diphosphate <=> Dimethylallyl diphosphate (R01123, EC 5.3.3.2). Catalysed by isopentenyl-diphosphate Delta-isomerase: idi (NTH_01016).

[Lysine biosynthesis, DAP aminotransferase pathway, aspartate => lysine (module M00527, partly present)]
1. L-Aspartate <=> 4-Phospho-L-aspartate. Reaction R00480 (NTH_01565, ask), as in step 1 of module M00018.
2. 4-Phospho-L-aspartate <=> L-Aspartate 4-semialdehyde. Reaction R02291 (asd2), as in step 2 of module M00018.
3. L-Aspartate 4-semialdehyde <=> (2S,4S)-4-Hydroxy-2,3,4,5-tetrahydrodipicolinate. L-Aspartate 4-semialdehyde + Pyruvate <=> (2S,4S)-4-Hydroxy-2,3,4,5-tetrahydrodipicolinate + H2O (R10147, EC 4.3.3.7). Catalysed by 4-hydroxy-tetrahydrodipicolinate synthase: dapA_1 (NTH_00083), dapA_2 (NTH_03473), dapA_3 (NTH_04355).
4. (2S,4S)-4-Hydroxy-2,3,4,5-tetrahydrodipicolinate <=> 2,3,4,5-Tetrahydrodipicolinate. 2,3,4,5-Tetrahydrodipicolinate + NAD+ + H2O <=> (2S,4S)-4-Hydroxy-2,3,4,5-tetrahydrodipicolinate + NADH + H+ (R04198, EC 1.17.1.8). Catalysed by 4-hydroxy-tetrahydrodipicolinate reductase: dapB (NTH_02239). Alternatively: 2,3,4,5-Tetrahydrodipicolinate + NADP+ + H2O <=> (2S,4S)-4-Hydroxy-2,3,4,5-tetrahydrodipicolinate + NADPH + H+ (R04199, EC 1.17.1.8). Catalysed by 4-hydroxy-tetrahydrodipicolinate reductase: dapB.
5. 2,3,4,5-Tetrahydrodipicolinate <=> LL-2,6-Diaminoheptanedioate. Reaction R07613. No gene is listed for this step.
6. LL-2,6-Diaminoheptanedioate <=> meso-2,6-Diaminoheptanedioate (R02735, EC 5.1.1.7). Catalysed by diaminopimelate epimerase: dapF (NTH_01762).
7. meso-2,6-Diaminoheptanedioate <=> L-Lysine. meso-2,6-Diaminoheptanedioate <=> L-Lysine + CO2 (R00451, EC 4.1.1.20). Catalysed by diaminopimelate decarboxylase: lysA (NTH_01607).

[Siroheme biosynthesis, glutamyl-tRNA => siroheme (module M00846, partly present)]
1. L-Glutamyl-tRNA(Glu) <=> (S)-4-Amino-5-oxopentanoate. Reaction R04109. No gene is listed for this step.
2. (S)-4-Amino-5-oxopentanoate <=> 5-Aminolevulinate. Reaction R02272 (hemL2), as in step 3 of module M00121.
3. 5-Aminolevulinate <=> Porphobilinogen. Reaction R00036 (hemB), as in step 4 of module M00121.
4. Porphobilinogen <=> Hydroxymethylbilane. Reaction R00084 (hemC), as in step 5 of module M00121.
5. Hydroxymethylbilane <=> Uroporphyrinogen III. Reaction R03165 (NTH_01752), as in step 6 of module M00121.
6. Uroporphyrinogen III <=> Precorrin 2. 2 S-Adenosyl-L-methionine + Uroporphyrinogen III <=> 2 S-Adenosyl-L-homocysteine + Precorrin 2 (R03194, EC 2.1.1.107). Catalysed by uroporphyrin-III C-methyltransferase / precorrin-2 dehydrogenase / sirohydrochlorin ferrochelatase: cysG (NTH_02366); uroporphyrin-III C-methyltransferase: cobA (NTH_04251).
7. Precorrin 2 <=> Sirohydrochlorin. Precorrin 2 + NAD+ <=> Sirohydrochlorin + NADH + H+ (R03947, EC 1.3.1.76). Catalysed by uroporphyrin-III C-methyltransferase / precorrin-2 dehydrogenase / sirohydrochlorin ferrochelatase: cysG.
8. Sirohydrochlorin <=> Siroheme. Siroheme + 2 H+ <=> Fe2+ + Sirohydrochlorin (R02864, EC 4.99.1.4). Catalysed by uroporphyrin-III C-methyltransferase / precorrin-2 dehydrogenase / sirohydrochlorin ferrochelatase: cysG.

[Riboflavin biosynthesis, plants and bacteria, GTP => riboflavin/FMN/FAD (module M00125, partly present)]
1. GTP <=> 2,5-Diamino-6-(5-phospho-D-ribosylamino)pyrimidin-4(3H)-one. GTP + 4 H2O <=> Formate + 2,5-Diamino-6-(5-phospho-D-ribosylamino)pyrimidin-4(3H)-one + 2 Orthophosphate (R00425, EC 3.5.4.25). Catalysed by 3,4-dihydroxy 2-butanone 4-phosphate synthase / GTP cyclohydrolase II: ribBA (NTH_03256).
2. 2,5-Diamino-6-(5-phospho-D-ribosylamino)pyrimidin-4(3H)-one <=> 5-Amino-6-(5'-phosphoribosylamino)uracil. 2,5-Diamino-6-(5-phospho-D-ribosylamino)pyrimidin-4(3H)-one + H2O <=> 5-Amino-6-(5'-phosphoribosylamino)uracil + Ammonia (R03459, EC 3.5.4.26). Catalysed by diaminohydroxyphosphoribosylaminopyrimidine deaminase / 5-amino-6-(5-phosphoribosylamino)uracil reductase: ribD (NTH_03620).
3. 5-Amino-6-(5'-phosphoribosylamino)uracil <=> 5-Amino-6-(5'-phospho-D-ribitylamino)uracil. 5-Amino-6-(5'-phospho-D-ribitylamino)uracil + NADP+ <=> 5-Amino-6-(5'-phosphoribosylamino)uracil + NADPH + H+ (R03458, EC 1.1.1.193). Catalysed by diaminohydroxyphosphoribosylaminopyrimidine deaminase / 5-amino-6-(5-phosphoribosylamino)uracil reductase: ribD.
4. 5-Amino-6-(5'-phospho-D-ribitylamino)uracil <=> 5-Amino-6-(1-D-ribitylamino)uracil. Reaction R07280. No gene is listed for this step.
5. New starting compound: D-Ribulose 5-phosphate <=> L-3,4-Dihydroxybutan-2-one 4-phosphate. D-Ribulose 5-phosphate <=> L-3,4-Dihydroxybutan-2-one 4-phosphate + Formate (R07281, EC 4.1.99.12). Catalysed by 3,4-dihydroxy 2-butanone 4-phosphate synthase / GTP cyclohydrolase II: ribBA.
6. 5-Amino-6-(1-D-ribitylamino)uracil + L-3,4-Dihydroxybutan-2-one 4-phosphate <=> 6,7-Dimethyl-8-(D-ribityl)lumazine. 5-Amino-6-(1-D-ribitylamino)uracil + L-3,4-Dihydroxybutan-2-one 4-phosphate <=> 6,7-Dimethyl-8-(D-ribityl)lumazine + 2 H2O + Orthophosphate (R04457, EC 2.5.1.78). Catalysed by 6,7-dimethyl-8-ribityllumazine synthase: ribH1 (NTH_03622).
7. 6,7-Dimethyl-8-(D-ribityl)lumazine <=> Riboflavin. 2 6,7-Dimethyl-8-(D-ribityl)lumazine <=> Riboflavin + 5-Amino-6-(1-D-ribitylamino)uracil (R00066, EC 2.5.1.9). Catalysed by riboflavin synthase: ribE (NTH_03621).
8. Riboflavin <=> FMN. Reaction R00549. No gene is listed for this step.
9. FMN <=> FAD. Reaction R00161. No gene is listed for this step.

[Ubiquinone biosynthesis, prokaryotes, chorismate (+ polyprenyl-PP) => ubiquinol (module M00117, partly present)]
1. Chorismate <=> 4-Hydroxybenzoate. Reaction R01302. No gene is listed for this step.
2. 4-Hydroxybenzoate + all-trans-Polyprenyl diphosphate <=> 4-Hydroxy-3-polyprenylbenzoate. all-trans-Polyprenyl diphosphate + 4-Hydroxybenzoate <=> 4-Hydroxy-3-polyprenylbenzoate + Diphosphate (R05000, EC 2.5.1.39). Catalysed by 4-hydroxybenzoate polyprenyltransferase: ubiA (NTH_03241).
3. 4-Hydroxy-3-polyprenylbenzoate <=> 2-Polyprenylphenol. Reaction R04985. No gene is listed for this step.
4. 2-Polyprenylphenol <=> 2-Polyprenyl-6-hydroxyphenol. Reaction R08768. No gene is listed for this step.
5. 2-Polyprenyl-6-hydroxyphenol <=> 2-Polyprenyl-6-methoxyphenol. 2-Polyprenyl-6-hydroxyphenol + S-Adenosyl-L-methionine <=> 2-Polyprenyl-6-methoxyphenol + S-Adenosyl-L-homocysteine (R08769, EC 2.1.1.222). Catalysed by 2-polyprenyl-6-hydroxyphenyl methylase / 3-demethylubiquinone-9 3-methyltransferase: ubiG_1 (NTH_01569).
6. 2-Polyprenyl-6-methoxyphenol <=> 2-Methoxy-6-all-trans-polyprenyl-1,4-benzoquinol. 2-Polyprenyl-6-methoxyphenol + Oxygen <=> 2-Methoxy-6-all-trans-polyprenyl-1,4-benzoquinol + H2O (R12658, EC 1.14.13.-). Catalysed by 2-octaprenyl-6-methoxyphenol hydroxylase: ubiI (NTH_01938), ubiF (NTH_04066).
7. 2-Methoxy-6-all-trans-polyprenyl-1,4-benzoquinol <=> 5-Methoxy-2-methyl-3-(all-trans-polyprenyl)benzene-1,4-diol. S-Adenosyl-L-methionine + 2-Methoxy-6-all-trans-polyprenyl-1,4-benzoquinol <=> S-Adenosyl-L-homocysteine + 5-Methoxy-2-methyl-3-(all-trans-polyprenyl)benzene-1,4-diol (R09737, EC 2.1.1.201). Catalysed by demethylmenaquinone methyltransferase / 2-methoxy-6-polyprenyl-1,4-benzoquinol methylase: ubiE_2 (NTH_02448).
8. 5-Methoxy-2-methyl-3-(all-trans-polyprenyl)benzene-1,4-diol <=> 3-Demethylubiquinol. Reaction R12067. No gene is listed for this step.
